MGYG000317366.gff (ParkinsonLab/ChickenGIT_modeling): CDP-6-deoxy-D-gulose biosynthesis
Organism: an organism or community that the file does not name
5 reactions and 1 gene.

reaction | equation | compartment | EC | gene rule | PMID
rxn00704_c0: alpha-D-Glucose 1-phosphate 1,6-phosphomutase | Glucose-1-phosphate <-> D-glucose-6-phosphate | cytosol | 5.4.2.2, 2.7.5.1 | MGYG000317366_33_1743_217 | -
rxn00778_c0: D-Ribose 1,5-phosphomutase | Ribose 1-phosphate <-> ribose-5-phosphate | cytosol | 5.4.2.2, 2.7.5.1 | MGYG000317366_33_1743_217 | -
rxn02379_c0: alpha-D-Hexose 1-phosphate 1,6-phosphomutase | alpha-D-Hexose 1-phosphate <-> alpha-D-Hexose 6-phosphate | cytosol | 5.4.2.2, 2.7.5.1 | MGYG000317366_33_1743_217 | -
rxn12204_c0: alpha-D-glucose 1,6-phosphomutase | Glucose-1-phosphate <-> beta-D-Glucose 6-phosphate | cytosol | 5.4.2.2, 2.7.5.1 | MGYG000317366_33_1743_217 | -
rxn15115_c0: D-Ribose 1,5-phosphomutase | Ribose 1-phosphate <-> alpha-D-Ribose 5-phosphate | cytosol | 5.4.2.2, 2.7.5.1 | MGYG000317366_33_1743_217 | -